Pathway: Fatty acid metabolism - Treponema pallidum subsp. pertenue Gauthier
KEGG pathway tpg01212
Organism: Treponema pallidum subsp. pertenue Gauthier (Prokaryotes > Bacteria > Spirochaetota > Treponema)
The steps and any description are KEGG's general ones. This genome's genes are matched to them by orthology.
Class: Pathway map

Reactions
- Hexadecanoic acid => Palmitoyl-CoA. ATP + Hexadecanoic acid + CoA <=> AMP + Palmitoyl-CoA + Diphosphate (R01280, EC 6.2.1.3). Catalysed by long-chain-fatty-acid---CoA ligase: fadD1 (TPEGAU_0145).

Modules complete in this genome
- beta-Oxidation, acyl-CoA synthesis (M00086)
